Membrane bioenergetics in an organism or community that the file does not name
Subsystem of SRR9206510.asm1 (Gibbons-Lab/2021_microbiome_course_data), a genome-scale metabolic model of an organism or community that the file does not name. It holds 4 reactions and 4 genes.
The model file names no subsystems; reactions are grouped by the subsystem or pathway that their identifiers have in BiGG, VMH, KEGG or MetaCyc, so a group may be only a fragment of its pathway.

- FMN C17H19N4O9P + H+ + NADPH => Flavin mononucleotide reduced C17H21N4O9P + NADP+ in the cytosol. FMN reductase  NADPH dependent, encoded by k141_87_67.
- 2 H+ [cytosol] + Menaquinol 7 [cytosol] + 0.5 O2 [cytosol] => H2O [cytosol] + 2 H+ [extracellular space] + Menaquinone 7 [cytosol]. Menaquinol oxidase  71 protons, encoded by k141_37_23.
- H+ + Menaquinone 7 + NADH => Menaquinol 7 + NAD+ in the cytosol. NADH dehydrogenase  Menaquinone 7  no proton, encoded by k141_125_8.
- 2 H+ [cytosol] + Menaquinol 7 [cytosol] + Nitrate [cytosol] => H2O [cytosol] + 2 H+ [extracellular space] + Menaquinone 7 [cytosol] + Nitrite [cytosol]. Nitrate reductase, encoded by k141_194_27.

Genes: k141_37_23, k141_87_67, k141_125_8, k141_194_27